Gut microbiome atlas model msp_0344: Cysteine and methionine metabolism
Organism: [Anaerotruncus] sp. CAG:390 (metagenomic species pangenome msp_0344)
22 reactions.
The model file names no subsystems; reactions are grouped by the subsystem or pathway that their identifiers have in BiGG, VMH, KEGG or MetaCyc, so a group may be only a fragment of its pathway.

1. S-Adenosyl-L-homocysteine hydrolase (rxn00141), EC 3.3.1.1
   Adenosine + Homocysteine -> H2O + S-Adenosyl-homocysteine  (cytosol)

2. S-Adenosyl-L-homocysteine homocysteinylribohydrolase (rxn00143), EC 3.2.2.9
   H2O + S-Adenosyl-homocysteine <-> Adenine + S-Ribosylhomocysteine  (cytosol)

3. Methylthioadenosine methylthioribohydrolase (rxn01021), EC 3.2.2.16, 3.2.2.9
   H2O + 5-Methylthioadenosine <-> Adenine + 5-Methylthio-D-ribose  (cytosol)

4. 5'-Methylthioadenosine:orthophosphate (rxn01022), EC 2.4.2.28
   Phosphate + H+ + 5-Methylthioadenosine <-> Adenine + methylthioribose-1-phosphate  (cytosol)

5. 5-Methylthio-5-deoxy-D-ribose-1-phosphate ketol-isomerase (rxn03057), EC 5.3.1.23
   methylthioribose-1-phosphate <-> methylthioribulose-1-phosphate  (cytosol)

6. S-Methyl-5-thio-D-ribulose-1-phosphate hydro-lyase (rxn05104), EC 4.2.1.109
   methylthioribulose-1-phosphate -> H2O + 2,3-diketo5-methylthio-1-phosphopentane  (cytosol)

7. 2,3-diketo-5-methylthiopentyl-1-phosphate enolase (rxn05105), EC 3.1.3.77
   2,3-diketo5-methylthio-1-phosphopentane <-> H+ + 2-Hydroxy-3-keto-5-methylthiopentenyl-1-phosphate  (cytosol)

8. 2-hydroxy-3-keto-5-methylthiopentenyl-1-phosphate phophatase (rxn05106), EC 3.1.3.77
   H2O + 2-Hydroxy-3-keto-5-methylthiopentenyl-1-phosphate -> Phosphate + H+ + 1,2-dihydroxy-3-keto-5-methylthiopentene  (cytosol)

9. 1,2-dihydroxy-5-(methylthio)pent-1-en-3-one:oxygen oxidoreductase (rxn05092), EC 1.13.11.54
   O2 + 1,2-dihydroxy-3-keto-5-methylthiopentene -> Formate + H+ + 4-methylthio 2-oxobutyrate  (cytosol)

10. 2-keto-4-methylthiobutyrate transamination (rxn05108), EC 2.6.1.5, 2.6.1.57
   L-Glutamate + 4-methylthio 2-oxobutyrate <-> 2-Oxoglutarate + L-Methionine  (cytosol)

11. ATP:L-methione S-adenosyltransferase (rxn00126), EC 2.5.1.6
   H2O + ATP + L-Methionine <-> Phosphate + PPi + S-Adenosyl-L-methionine  (cytosol)

12. S-Adenosyl-L-methionine carboxy-lyase (rxn00127), EC 4.1.1.50
   S-Adenosyl-L-methionine + H+ -> CO2 + S-Adenosylmethioninamine  (cytosol)

13. S-Adenosylmethioninamine:putrescine 3-aminopropyltransferase (rxn01406), EC 2.5.1.16
   Putrescine + S-Adenosylmethioninamine -> H+ + 5-Methylthioadenosine + Spermidine  (cytosol)

14. S-Adenosyl-L-methionine:DNA (cytosine-5-)-methyltransferase (rxn06799), EC 2.1.1.37
   S-Adenosyl-L-methionine + DNA cytosine -> S-Adenosyl-homocysteine + H+ + DNA 5-methylcytosine  (cytosol)

15. serine O-acetyltransferase (rxn00423), EC 2.3.1.30
   Acetyl-CoA + L-Serine -> CoA + O-Acetyl-L-serine  (cytosol)

16. O3-Acetyl-L-serine acetate-lyase (adding hydrogen sulfide) (rxn00649), EC 2.5.1.47, 2.5.1.65, 4.2.99.8
   H2S + O-Acetyl-L-serine -> Acetate + H+ + L-Cysteine  (cytosol)

17. L-Cysteine L-homocysteine-lyase (deaminating) (rxn00566), EC 4.1.99.1, 4.4.1.1, 4.4.1.8
   H2O + L-Cysteine -> NH3 + Pyruvate + H2S  (cytosol)

18. L-Cystine Lysteine-lyase (deaminating) (rxn01735), EC 4.4.1.1, 4.4.1.8
   H2O + L-Cystine <-> NH3 + Pyruvate + Thiocysteine  (cytosol)

19. L-Serine hydro-lyase (deaminating) (rxn00426), EC 4.3.1.17
   L-Serine <-> H2O + Dehydroalanine  (cytosol)

20. 5-Methyltetrahydrofolate:L-homocysteine S-methyltransferase (rxn00693), EC 2.1.1.13, 2.1.1.14
   5-Methyltetrahydrofolate + Homocysteine -> L-Methionine + Tetrahydrofolate  (cytosol)

21. 3-Mercaptolactate:NAD+ oxidoreductase (rxn02228), EC 1.1.1.27
   NADH + H+ + Mercaptopyruvate -> NAD + 3-Mercaptolactate  (cytosol)

22. (R)-2-hydroxyacid:NAD+ oxidoreductase (rxn04934), EC 1.1.1.272
   NADH + H+ + 3-Sulfopyruvate -> NAD + (2R)-3-Sulfolactate  (cytosol)